iEKO11_1354 (pascalaldo/bigg_models_data): Transport, Outer Membrane
Organism: an organism or community that the file does not name
46 reactions and 25 genes.

- 1,4-alpha-D-glucan [extracellular space] -> 1,4-alpha-D-glucan [periplasm]. 1,4-alpha-D-glucan transport via diffusion (extracellular to periplasm) irreversible (EC 2.4.1.161), encoded by EKO11_4286.
- N-Acetylneuraminate [extracellular space] <-> N-Acetylneuraminate [periplasm]. N-acetylneuraminate transport via diffusion (extracellular to periplasm), encoded by EKO11_4005 or EKO11_2901 or EKO11_1540.
- Adenosine [extracellular space] <-> Adenosine [periplasm]. adenosine transport via diffusion (extracellular to periplasm), encoded by EKO11_3438.
- H+ [periplasm] + Adenosylcobalamin [extracellular space] -> H+ [cytosol] + Adenosylcobalamin [periplasm]. Adenosylcobalimin transport via ton system (extermal), encoded by EKO11_4346 and (EKO11_2599 and EKO11_0710 and EKO11_0709).
- H+ [periplasm] + aerobactin minus Fe3 [periplasm] -> H+ [cytosol] + aerobactin minus Fe3 [extracellular space]. aerobactin secretion (to extracellular), no gene assigned.
- H+ [periplasm] + Aerobactin [extracellular space] -> H+ [cytosol] + Aerobactin [periplasm]. aerobactin transport via ton system (extracellular), no gene assigned.
- H+ [periplasm] + Cobinamide [extracellular space] -> H+ [cytosol] + Cobinamide [periplasm]. Cobinamide transport via ton system (extermal), encoded by EKO11_4346 and (EKO11_2599 and EKO11_0710 and EKO11_0709).
- H+ [periplasm] + Cob(I)alamin [extracellular space] -> H+ [cytosol] + Cob(I)alamin [periplasm]. Cob(1)alamin transport via ton system (extermal), encoded by EKO11_4346 and (EKO11_2599 and EKO11_0710 and EKO11_0709).
- H+ [periplasm] + Chloramphenicol [periplasm] -> H+ [cytosol] + Chloramphenicol [extracellular space]. Chloramphenicol transport via TolC system, encoded by (EKO11_3384 and EKO11_0226 and EKO11_0683) or (EKO11_3384 and EKO11_1268 and EKO11_0683).
- H+ [periplasm] + coprogen [extracellular space] -> H+ [cytosol] + coprogen [periplasm]. Coprogen transport via ton system (extracellular), encoded by EKO11_2732 and (EKO11_2599 and EKO11_0710 and EKO11_0709).
- H+ [extracellular space] + Cu+ [cytosol] -> H+ [cytosol] + Cu+ [extracellular space]. copper transport out via proton antiport, encoded by EKO11_3295 and EKO11_3294 and EKO11_3293 and EKO11_3292.
- Deoxyadenosine [extracellular space] <-> Deoxyadenosine [periplasm]. deoxyadenosine transport via diffusion (extracellular to periplasm), encoded by EKO11_3438.
- Deoxycytidine [extracellular space] <-> Deoxycytidine [periplasm]. deoxycytidine transport via diffusion (extracellular to periplasm), encoded by EKO11_3438.
- Dodecanoate (n-C12:0) [extracellular space] -> Dodecanoate (n-C12:0) [periplasm]. Fatty acid (dodecanoate) transport via facilitated irreversible diffusion (extracellular to periplasm), encoded by EKO11_1422.
- H+ [periplasm] + doxorubicin [periplasm] -> doxorubicin [extracellular space] + H+ [cytosol]. Doxorubicin transport via TolC system, encoded by (EKO11_3384 and EKO11_0226 and EKO11_0683) or (EKO11_3384 and EKO11_1268 and EKO11_0683).
- Deoxyuridine [extracellular space] <-> Deoxyuridine [periplasm]. deoxyuridine transport via diffusion (extracellular to periplasm), encoded by EKO11_3438.
- H+ [periplasm] + ferric 2,3-dihydroxybenzoylserine [extracellular space] -> ferric 2,3-dihydroxybenzoylserine [periplasm] + H+ [cytosol]. ferric 2,3-dihydroxybenzoylserine transport via ton system (extracellular), encoded by (EKO11_3081 and (EKO11_2599 and EKO11_0710 and EKO11_0709)) or (EKO11_1599 and (EKO11_2599 and EKO11_0710 and EKO11_0709)).
- H+ [periplasm] + Fe(III)hydroxamate [extracellular space] -> H+ [cytosol] + Fe(III)hydroxamate [periplasm]. Fe(III)hydroxamine transport via ton system (extracellular), encoded by EKO11_3766 and (EKO11_2599 and EKO11_0710 and EKO11_0709).
- H+ [periplasm] + Ferrichrome [extracellular space] -> H+ [cytosol] + Ferrichrome [periplasm]. ferrichrome transport via ton system (extracellular), encoded by EKO11_3766 and (EKO11_2599 and EKO11_0710 and EKO11_0709).
- H+ [periplasm] + Fe-enterobactin [extracellular space] -> Fe-enterobactin [periplasm] + H+ [cytosol]. Fe-enterobactin transport via ton system (extracellular), encoded by EKO11_3282 and (EKO11_2599 and EKO11_0710 and EKO11_0709).
- H+ [periplasm] + ferroxamine [extracellular space] -> ferroxamine [periplasm] + H+ [cytosol]. ferroxamine transport via ton system (extracellular), encoded by EKO11_3766 and (EKO11_2599 and EKO11_0710 and EKO11_0709).
- H+ [periplasm] + fusidic acid [periplasm] -> H+ [cytosol] + fusidic acid [extracellular space]. Fusidic acid transport via TolC system, encoded by (EKO11_3384 and EKO11_0226 and EKO11_0683) or (EKO11_3384 and EKO11_1268 and EKO11_0683).
- D-Glucose [extracellular space] -> D-Glucose [periplasm]. D-glucose transport via diffusion (extracellular to periplasm) irreversible, encoded by EKO11_4286.
- Guanine [extracellular space] <-> Guanine [periplasm]. Guanine transport via diffusion (extracellular to periplasm), encoded by EKO11_3438.
- Hexadecanoate (n-C16:0) [extracellular space] -> Hexadecanoate (n-C16:0) [periplasm]. Hexadecanoate transport via facilitated irreversible diffusion (extracellular to periplasm), encoded by EKO11_1422.
- Hexadecenoate (n-C16:1) [extracellular space] -> Hexadecenoate (n-C16:1) [periplasm]. Hexadecenoate transport via facilitated irreversible diffusion (extracellular to periplasm), encoded by EKO11_1422.
- Inosine [extracellular space] <-> Inosine [periplasm]. inosine transport via diffusion (extracellular to periplasm), encoded by EKO11_3438.
- Maltohexaose [extracellular space] -> Maltohexaose [periplasm]. maltohexaose transport via diffusion (extracellular to periplasm) irreversible, encoded by EKO11_4286.
- Maltopentaose [extracellular space] -> Maltopentaose [periplasm]. maltopentaoseMaltotriose transport via diffusion (extracellular to periplasm) irreversible, encoded by EKO11_4286.
- Maltotriose [extracellular space] -> Maltotriose [periplasm]. Maltotriose transport via diffusion (extracellular to periplasm) irreversible, encoded by EKO11_4286.
- Maltotetraose [extracellular space] -> Maltotetraose [periplasm]. maltotetraoseMaltotriose transport via diffusion (extracellular to periplasm) irreversible, encoded by EKO11_4286.
- Maltose [extracellular space] -> Maltose [periplasm]. maltoseMaltotriose transport via diffusion (extracellular to periplasm) irreversible, encoded by EKO11_4286.
- H+ [periplasm] + minocycline [periplasm] -> H+ [cytosol] + minocycline [extracellular space]. Minocycline transport via TolC system, encoded by (EKO11_3384 and EKO11_0226 and EKO11_0683) or (EKO11_3384 and EKO11_1268 and EKO11_0683).
- myo-Inositol hexakisphosphate [extracellular space] -> myo-Inositol hexakisphosphate [periplasm]. myo-inositol phosphate transport via diffusion (extracellular to periplasm), no gene assigned.
- octadecanoate (n-C18:0) [extracellular space] -> octadecanoate (n-C18:0) [periplasm]. Octadecanoate transport via facilitated irreversible diffusion (extracellular to periplasm), encoded by EKO11_1422.
- octadecenoate (n-C18:1) [extracellular space] -> octadecenoate (n-C18:1) [periplasm]. Octadecenoate (n-C18:1) transport via facilitated irreversible diffusion (extracellular to periplasm), encoded by EKO11_1422.
- Protoheme [periplasm] -> Protoheme [extracellular space]. protoheme transport irreversible out via diffusion (periplasm to extracellular), no gene assigned.
- tetradecanoate (n-C14:0) [extracellular space] -> tetradecanoate (n-C14:0) [periplasm]. Tetradecanoate transport via facilitated irreversible diffusion (extracellular to periplasm), encoded by EKO11_1422.
- tetradecenoate (n-C14:1) [extracellular space] -> tetradecenoate (n-C14:1) [periplasm]. Tetradecenoate transport via facilitated irreversible diffusion (extracellular to periplasm), encoded by EKO11_1422.
- H+ [periplasm] + tetracycline [periplasm] -> H+ [cytosol] + tetracycline [extracellular space]. Tetracycline transport via TolC system, encoded by (EKO11_3384 and EKO11_0226 and EKO11_0683) or (EKO11_3384 and EKO11_1268 and EKO11_0683).
- Uridine [extracellular space] <-> Uridine [periplasm]. uridine transport via diffusion (extracellular to periplasm), encoded by EKO11_3438.
- 4-Hydroxyphenylacetate [extracellular space] <-> 4-Hydroxyphenylacetate [periplasm]. 4-hydroxyphenylacetate transport via diffusion (extracellular to periplasm), encoded by EKO11_3566 or EKO11_2901 or EKO11_2437 or EKO11_1540.
- novobiocin [extracellular space] <-> novobiocin [periplasm]. Novobiocin transport via diffusion (extracellular to periplasm), spontaneous (no gene).
- H+ [periplasm] + novobiocin [periplasm] -> H+ [cytosol] + novobiocin [extracellular space]. Novobiocin transport via TolC system, encoded by (EKO11_3384 and EKO11_0226 and EKO11_0683) or (EKO11_3384 and EKO11_1268 and EKO11_0683).
- rifampin [extracellular space] <-> rifampin [periplasm]. Rifampin transport via diffusion (extracellular to periplasm), spontaneous (no gene).
- H+ [periplasm] + rifampin [periplasm] -> H+ [cytosol] + rifampin [extracellular space]. Rifampin transport via TolC system, encoded by (EKO11_3384 and EKO11_0226 and EKO11_0683) or (EKO11_3384 and EKO11_1268 and EKO11_0683).